model (mjenior/Klebsiella_2021), a genome-scale metabolic model of Klebsiella pneumoniae subsp. pneumoniae MGH 78578: subsystems with one or two reactions
The model file names no subsystems; reactions are grouped by the subsystem or pathway that their identifiers have in BiGG, VMH, KEGG or MetaCyc, so a group may be only a fragment of its pathway.

Transport, Outer Membrane
- Adenosine [extracellular space] -> Adenosine [periplasm]. Adenosine transport via diffusion (extracellular to periplasm), encoded by tsx [KPN_00363].
- Deoxycytidine [extracellular space] -> Deoxycytidine [periplasm]. Deoxycytidine transport via diffusion (extracellular to periplasm), encoded by tsx [KPN_00363].

Pyruvate metabolism
- Acetate + ATP C10H12N5O13P3 + CoA -> Acetyl-CoA + AMP C10H12N5O7P + Diphosphate in the cytosol. Acetyl-CoA synthetase (EC 6.2.1.1), encoded by acs [KPN_04478].
- Acetaldehyde + CoA + NAD+ -> Acetyl-CoA + H+ + NADH in the cytosol. Acetaldehyde dehydrogenase (acetylating) (EC 1.2.1.10), encoded by adhE [KPN_02199] or mhpF [KPN_02118].

Biomass and maintenance functions
- ATP C10H12N5O13P3 + H2O -> ADP C10H12N5O10P2 + H+ + Phosphate in the cytosol. ATP maintenance requirement (EC 3.6.1.5, 3.6.3.34, 3.6.3.20, 3.6.3.53, 3.6.3.8, 3.6.3.32, 3.6.4.12, 3.6.3.48, 3.6.3.40, 3.6.3.9, 3.6.3.23, 3.6.3.22, 3.6.3.54, 3.6.3.1, 3.6.1.8, 3.6.3.29, 3.6.3.17, 3.6.3.50, 3.6.3.39, 3.6.3.19, 3.6.3.4, 3.6.3.35, 3.6.3.16, 3.6.4.4, 3.6.3.37, 3.6.4.8, 3.6.3.31, 3.6.3.6, 3.6.4.5, 3.6.3.52, 3.6.3.2, 3.6.3.14, 3.6.3.51, 3.6.3.25, 3.6.3.38, 3.6.3.33, 3.6.3.43, 3.6.4.10, 3.6.4.13, 3.6.3.3, 3.6.3.10, 3.6.3.24, 3.6.3.44, 3.6.3.15, 3.6.3.5, 3.6.1.3, 3.6.1.15, 3.6.4.2, 3.6.4.3, 3.6.3.42, 3.6.3.11, 3.6.3.28, 3.6.3.30, 3.6.4.1, 3.6.4.11, 3.6.3.47, 3.6.4.6, 3.6.3.36, 3.6.3.21, 3.6.3.12, 3.6.3.18, 3.6.3.26, 3.6.3.27, 3.6.3.7, 3.6.4.9, 3.6.4.7, 3.6.3.46, 3.6.3.41, 3.6.3.49), no gene assigned.
- 0.007 ADP-L-glycero-D-manno-heptose [cytosol] + 0.621 L-Alanine [cytosol] + 0.306 L-Arginine [cytosol] + 0.204 L-Asparagine [cytosol] + 0.31 L-Aspartate [cytosol] + 71.785 ATP C10H12N5O13P3 [cytosol] + 0.0013 Cardiolipin (tetrahexadecanoyl, n-C16:0) [periplasm] + 0.0004 Cardiolipin (tetrahexadec-9-enoyl, n-C16:1) [periplasm] + 0.0002 Cardiolipin (tetraoctadec-11-enoyl, n-C18:1) [periplasm] + 0.117 CTP C9H12N3O14P3 [cytosol] + 0.078 L-Cysteine [cytosol] + 0.017 DATP C10H12N5O12P3 [cytosol] + 0.022 DCTP C9H12N3O13P3 [cytosol] + 0.022 DGTP C10H12N5O13P3 [cytosol] + 0.142 DTDP-L-rhamnose [cytosol] + 0.017 DTTP C10H13N2O14P3 [cytosol] + 0.011 D-Glucosamine 6-phosphate [cytosol] + 0.251 L-Glutamine [cytosol] + 0.304 L-Glutamate [cytosol] + 0.539 Glycine [cytosol] + 0.124 GTP C10H12N5O14P3 [cytosol] + 66.5191 H2O [cytosol] + 0.089 L-Histidine [cytosol] + 0.199 L-Isoleucine [cytosol] + 0.005 3-Deoxy-D-manno-2-octulosonate [cytosol] + 0.383 L-Leucine [cytosol] + 0.0204 2,3,2'3'-Tetrakis(beta-hydroxymyristoyl)-D-glucosaminyl-1,6-beta-D-glucosamine 1,4'-bisphosphate [cytosol] + 0.239 L-Lysine [cytosol] + 0.053 D-Mannose 1-phosphate [cytosol] + 0.095 L-Methionine [cytosol] + 0.011 Two disacharide linked murein units, pentapeptide crosslinked tetrapeptide (A2pm->D-ala) (middle of chain) [periplasm] + 0.01148 Phosphatidylethanolamine (dihexadecanoyl, n-C16:0) [cytosol] + 0.02952 Phosphatidylethanolamine (dihexadecanoyl, n-C16:0) [periplasm] + 0.00364 Phosphatidylethanolamine (dihexadec-9enoyl, n-C16:1) [cytosol] + 0.00936 Phosphatidylethanolamine (dihexadec-9enoyl, n-C16:1) [periplasm] + 0.00224 Phosphatidylethanolamine (dioctadec-11-enoyl, n-C18:1) [cytosol] + 0.00576 Phosphatidylethanolamine (dioctadec-11-enoyl, n-C18:1) [periplasm] + 0.001185 Phosphatidylglycerol (dihexadecanoyl, n-C16:0) [cytosol] + 0.001015 Phosphatidylglycerol (dihexadecanoyl, n-C16:0) [periplasm] + 0.000377 Phosphatidylglycerol (dihexadec-9-enoyl, n-C16:1) [cytosol] + 0.000323 Phosphatidylglycerol (dihexadec-9-enoyl, n-C16:1) [periplasm] + 0.000215 Phosphatidylglycerol (dioctadec-11-enoyl, n-C18:1) [cytosol] + 0.000185 Phosphatidylglycerol (dioctadec-11-enoyl, n-C18:1) [periplasm] + 0.211 L-Phenylalanine [cytosol] + 0.191 L-Proline [cytosol] + 0.444 L-Serine [cytosol] + 0.265 L-Threonine [cytosol] + 0.066 L-Tryptophan [cytosol] + 0.0408 Tetradecanoate (n-C14:0) [cytosol] + 0.066 L-Tyrosine [cytosol] + 0.003 UDPglucose [cytosol] + 0.076 UDPgalactose [cytosol] + 0.001 UDPgalacturonate [cytosol] + 0.107 UTP C9H11N2O15P3 [cytosol] + 0.319 L-Valine [cytosol] -> 71.7 ADP C10H12N5O10P2 [cytosol] + 71.7 H+ [cytosol] + 71.7 Phosphate [cytosol] + 0.51169 Diphosphate [cytosol]. Biomass, no gene assigned.

Cofactor and Prosthetic Group Biosynthesis
- 7,8-Dihydrofolate + H+ + NADPH -> NADP+ + 5,6,7,8-Tetrahydrofolate in the cytosol. Dihydrofolate reductase (EC 1.5.1.3), encoded by folA [KPN_00045] or ydgB [KPN_01523].

Glycine and Serine Metabolism
- Glycine + H2O + 5,10-Methylenetetrahydrofolate -> L-Serine + 5,6,7,8-Tetrahydrofolate in the cytosol. Glycine hydroxymethyltransferase, reversible (EC 2.1.2.1), encoded by glyA [KPN_02876].

Folate Metabolism
- Glycine + NAD+ + 5,6,7,8-Tetrahydrofolate -> CO2 + 5,10-Methylenetetrahydrofolate + NADH + Ammonium in the cytosol. Glycine Cleavage System (EC 1.4.4.2, 1.8.1.4, 2.1.2.10), encoded by gcvH [KPN_03340] and lpdA [KPN_00120] and gcvP [KPN_03339] and gcvT [KPN_03341].

Butanoate metabolism
- CO2 + H2O -> H+ + Bicarbonate in the cytosol. HCO3 equilibration reaction (EC 4.2.1.1), encoded by KPN_02014 or yadF [KPN_00134].

Murein Biosynthesis
- 2 Undecaprenyl-diphospho-N-acetylmuramoyl-(N-acetylglucosamine)-L-ala-D-glu-meso-2,6-diaminopimeloyl-D-ala-D-ala [cytosol] -> 2 H+ [cytosol] + Two linked disacharide pentapeptide murein units (uncrosslinked, middle of chain) [periplasm] + 2 Undecaprenyl diphosphate [cytosol]. Murein polymerizing transglycosylase, encoded by mrcB [KPN_00164] or pbpC [KPN_02849] or mrcA [KPN_03767].
- Two linked disacharide pentapeptide murein units (uncrosslinked, middle of chain) -> D-Alanine + Two disacharide linked murein units, pentapeptide crosslinked tetrapeptide (A2pm->D-ala) (middle of chain) in the periplasm. Murein crosslinking transpeptidase 1A:(A2pm->D-ala) (periplasm), encoded by mrcB [KPN_00164] or mrcA [KPN_03767] or ftsI [KPN_00088] or mrdA [KPN_00667].

Anaplerotic Reactions
- L-Malate + NADP+ -> CO2 + NADPH + Pyruvate in the cytosol. Malic enzyme (NADP) (EC 1.1.1.40), encoded by maeB [KPN_02797].

Transport
- 4 H+ [cytosol] + Sodium [cytosol] + NADH [cytosol] + Ubiquinone-8 [cytosol] -> 3 H+ [periplasm] + Sodium [periplasm] + NAD+ [cytosol] + Ubiquinol-8 [cytosol]. NADH: quinone oxidoreductas, NQR-type, encoded by KPN_00240 and KPN_00243 and KPN_00241 and KPN_00244 and KPN_00242 and KPN_00239.

Inorganic Ion Transport and Metabolism
- O2 [periplasm] -> O2 [cytosol]. O2 transport via diffusion (periplasm), encoded by KPN_SPONT.
- H+ [periplasm] + Phosphate [periplasm] -> H+ [cytosol] + Phosphate [cytosol]. Phosphate reversible transport via symport (periplasm), encoded by pitA [KPN_03858].

Histidine metabolism
- ATP C10H12N5O13P3 + Alpha-D-Ribose 5-phosphate -> AMP C10H12N5O7P + H+ + 5-Phospho-alpha-D-ribose 1-diphosphate in the cytosol. Phosphoribosylpyrophosphate synthetase (EC 2.7.6.1), encoded by prsA [KPN_02238].